Path2Models BMID000000141238: Aminoacyl-tRNA biosynthesis
Organism: Bacillus cereus subsp. cytotoxis (strain NVH 391-98)
25 reactions and 53 genes.
The model assigns no subsystems; reactions are grouped by the KEGG pathway of their KEGG reaction, so a group may be only a fragment of its pathway. Arrows are two-way because the pipeline did not curate directions.

reaction | equation | compartment | EC | gene rule | PMID
MNXR55425_i: 10-Formyltetrahydrofolate:L-methionyl-tRNA N-formyltransferase | (6S)-5,6,7,8-tetrahydrofolate + N-formylmethionyl-tRNA(fMet) ⇌ 10-formyltetrahydrofolate(2-) + Met-tRNA(Met) | intracellular | 2.1.2.9 | fmt [Bcer98_2518] | -
MNXR48613_i: L-Methionine:tRNAMet ligase (AMP-forming) | H(+) + diphosphate(3-) + AMP + Met-tRNA(Met) ⇌ ATP + L-methionine zwitterion + tRNA(Met) | intracellular | 6.1.1.10 | metG [Bcer98_0033] or MetaCyc_GH2A_45_MONOMER | -
MNXR55176_i: L-Cysteine:tRNA(Cys) ligase (AMP-forming) | H(+) + ATP + L-cysteine zwitterion + tRNA(Cys) ⇌ diphosphate(3-) + AMP + L-cysteinyl-tRNA(Cys) | intracellular | 6.1.1.16 | cysS [Bcer98_0084] or MetaCyc_GH2A_113_MONOMER | -
MNXR48610_i: L-Isoleucine:tRNA(Ile) ligase (AMP-forming) | H(+) + diphosphate(3-) + AMP + L-isoleucyl-tRNA(Ile) ⇌ L-isoleucine zwitterion + ATP + tRNA(Ile) | intracellular | 6.1.1.5 | ileS [Bcer98_2544] or MetaCyc_GH2A_2652_MONOMER | -
MNXR48605_i: L-Asparagine:tRNA(Asn) ligase (AMP-forming) | H(+) + diphosphate(3-) + AMP + Asn-tRNA(Asn) ⇌ L-asparagine zwitterion + ATP + tRNA(Asn) | intracellular | 6.1.1.22 | asnS [Bcer98_3247] or MetaCyc_GH2A_3357_MONOMER | -
MNXR48609_i: L-Histidine:tRNA(His) ligase (AMP-forming) | H(+) + diphosphate(3-) + AMP + L-histidyl-tRNA(His) ⇌ L-histidine zwitterion + ATP + tRNA(His) | intracellular | 6.1.1.21 | hisS [Bcer98_3119] or MetaCyc_GH2A_3227_MONOMER | -
MNXR48614_i: L-Phenylalanine:tRNA(Ala) ligase (AMP-forming) | H(+) + diphosphate(3-) + AMP + L-phenylalanyl-tRNA(Phe) ⇌ ATP + tRNA(Phe) + L-phenylalanine | intracellular | 6.1.1.20 | pheT [Bcer98_3248] or pheS [Bcer98_3249] or MetaCyc_GH2A_3359_MONOMER or MetaCyc_GH2A_3358_MONOMER | -
MNXR48603_i: L-Arginine:tRNA(Arg) ligase (AMP-forming) | 2 H(+) + diphosphate(3-) + AMP + Arg-tRNA(Arg) ⇌ ATP + L-argininium(1+) + tRNA(Arg) | intracellular | 6.1.1.19 | argS [Bcer98_1620] or argS [Bcer98_3878] or MetaCyc_GH2A_1733_MONOMER or MetaCyc_GH2A_4012_MONOMER | -
MNXR48608_i: glycine:tRNA(Gly) ligase (AMP-forming) | H(+) + diphosphate(3-) + AMP + glycyl-tRNA(Gly) ⇌ glycine + ATP + tRNA(Gly) | intracellular | 6.1.1.14 | BCER98_RS17825 [Bcer98_3524] or MetaCyc_GH2A_3658_MONOMER | -
MNXR55086_i: L-Aspartate:tRNA(Asp) ligase (AMP-forming) | ATP + L-aspartate(1-) + tRNA(Asp) ⇌ diphosphate(3-) + AMP + L-aspartyl-tRNA(Asn) | intracellular | 6.1.1.12, 6.1.1.23 | aspS [Bcer98_3118] or MetaCyc_GH2A_3226_MONOMER | -
MNXR36000_i: Asp-tRNA(Asn):L-glutamine amido-ligase (ADP-forming) | H2O + ATP + L-glutamine zwitterion + L-aspartyl-tRNA(Asn) ⇌ 2 H(+) + ADP + L-glutamate + Asn-tRNA(Asn) + phosphate | intracellular | 6.3.5.6 | gatC [Bcer98_0297] or gatA [Bcer98_0298] or gatB [Bcer98_0299] | -
MNXR59559_i: Glu-tRNA(Gln):L-glutamine amido-ligase(ADP-forming) | H2O + ATP + L-glutamine zwitterion + L-glutamyl-tRNA(Glu) ⇌ 2 H(+) + ADP + L-glutamate + Gln-tRNA(Gln) + phosphate | intracellular | 6.3.5.7 | gatC [Bcer98_0297] or gatA [Bcer98_0298] or gatB [Bcer98_0299] or MetaCyc_GH2A_367_MONOMER or MetaCyc_GH2A_368_MONOMER or MetaCyc_GH2A_369_MONOMER | -
MNXR35885_i: L-Glutamine:tRNA(Gln) ligase (AMP-forming) | H(+) + diphosphate(3-) + AMP + Gln-tRNA(Gln) ⇌ ATP + L-glutamine zwitterion + tRNA(Gln) | intracellular | 6.1.1.18 | - | -
MNXR59509_i: L-Glutamate:tRNA(Gln) ligase (AMP-forming) | H(+) + ATP + tRNA(Gln) + L-glutamate ⇌ diphosphate(3-) + AMP + L-glutamyl-tRNA(Glu) | intracellular | 6.1.1.24 | gltX [Bcer98_0082] or MetaCyc_GH2A_111_MONOMER | -
MNXR48752_i: L-glutamate:tRNA(Glu) ligase (AMP-forming) | ATP + L-glutamate + tRNA(Glu) ⇌ diphosphate(3-) + AMP + L-glutamyl-tRNA(Glu) | intracellular | 6.1.1.17, 6.1.1.24 | gltX [Bcer98_0082] or MetaCyc_GH2A_111_MONOMER | -
MNXR48615_i: L-Serine:tRNA(Ser) ligase (AMP-forming) | H(+) + diphosphate(3-) + AMP + L-seryl-tRNA(Ser) ⇌ ATP + L-serine + tRNA(Ser) | intracellular | 6.1.1.11 | serS [Bcer98_0012] or MetaCyc_GH2A_17_MONOMER | -
MNXR60695_i: L-serine:tRNASec ligase (AMP-forming) | H(+) + ATP + L-serine + tRNA(Sec) ⇌ diphosphate(3-) + AMP + L-seryl-tRNA(Sec) | intracellular | 6.1.1.11 | serS [Bcer98_0012] or MetaCyc_GH2A_17_MONOMER | -
MNXR50045_i: L-Valine:tRNAVal ligase (AMP-forming) | H(+) + diphosphate(3-) + AMP + L-valyl-tRNA(Val) ⇌ L-valine zwitterion + ATP + tRNA(Val) | intracellular | 6.1.1.9 | BCER98_RS16010 [Bcer98_3174] or MetaCyc_GH2A_3282_MONOMER | -
MNXR39686_i: L-Alanine:tRNA(Ala) ligase (AMP-forming) | H(+) + diphosphate(3-) + AMP + Ala-tRNA(Ala) ⇌ ATP + L-alanine zwitterion + tRNA(Ala) | intracellular | 6.1.1.7 | alaS [Bcer98_3101] or MetaCyc_GH2A_3209_MONOMER | -
MNXR55679_i: L-Lysine:tRNALys ligase (AMP-forming) | H(+) + ATP + L-lysinium(1+) + MNXM95609 ⇌ diphosphate(3-) + AMP + L-lysyl-tRNA(Lys) | intracellular | 6.1.1.6 | lysS [Bcer98_0072] or MetaCyc_GH2A_86_MONOMER | -
MNXR48611_i: L-Leucine:tRNA(Leu) ligase (AMP-forming) | H(+) + diphosphate(3-) + AMP + Leu-tRNA(Leu) ⇌ L-leucine zwitterion + ATP + tRNA(Leu) | intracellular | 6.1.1.4 | leuS [Bcer98_3415] or MetaCyc_GH2A_3525_MONOMER | -
MNXR48616_i: L-Threonine:tRNA(Thr) ligase (AMP-forming) | H(+) + diphosphate(3-) + AMP + L-threonyl-tRNA(Thr) ⇌ L-threonine zwitterion + ATP + tRNA(Thr) | intracellular | 6.1.1.3 | thrS [Bcer98_1767] or thrS [Bcer98_3262] or MetaCyc_GH2A_1880_MONOMER or MetaCyc_GH2A_3372_MONOMER | -
MNXR48617_i: L-Tryptophan -tRNA(Trp) ligase (AMP-forming) | H(+) + diphosphate(3-) + AMP + L-tryptophyl-tRNA(Trp) ⇌ ATP + tRNA(Trp) + L-tryptophan zwitterion | intracellular | 6.1.1.2 | trpS [Bcer98_0894] or BCER98_RS12040 [Bcer98_2370] or MetaCyc_GH2A_1005_MONOMER or MetaCyc_GH2A_2479_MONOMER | -
MNXR39679_i: L-Tyrosine:tRNA(Tyr) ligase (AMP-forming) | H(+) + diphosphate(3-) + AMP + L-tyrosyl-tRNA(Tyr) ⇌ ATP + L-tyrosine zwitterion + tRNA(Tyr) | intracellular | 6.1.1.1 | tyrS [Bcer98_3333] or MetaCyc_GH2A_3443_MONOMER | -
MNXR39691_i: L-proline:tRNA(Pro) ligase (AMP-forming) | H(+) + diphosphate(3-) + AMP + L-prolyl-tRNA(Pro) ⇌ L-proline + ATP + tRNA(Pro) | intracellular | 6.1.1.15 | proS [Bcer98_0382] or BCER98_RS12515 [Bcer98_2471] or MetaCyc_GH2A_452_MONOMER or MetaCyc_GH2A_2579_MONOMER | -